2,5-xylenol and 3,5-xylenol degradation in an organism or community that the file does not name
Subsystem of miBC2022_Anaerocaecibacter_muris_CLA_AA_M11-draft (thh32/MiMiC2), a genome-scale metabolic model of an organism or community that the file does not name. It holds 8 reactions and 1 gene.

reaction | equation | compartment | EC | gene rule | PMID
rxn00958_c0: 4-Hydroxybenzaldehyde:NADP+ oxidoreductase | H2O + NADP + p-Hydroxybenzaldehyde <-> 2 H+ + NADPH + 4-Hydroxybenzoate | cytosol | 1.2.1.7 | NODE_2_length_399085_cov_448.486211_332841_331573 | -
rxn01033_c0: benzaldehyde:NADP+ oxidoreductase | H2O + NADP + Benzaldehyde <-> 2 H+ + NADPH + Benzoate | cytosol | 1.2.1.7 | NODE_2_length_399085_cov_448.486211_332841_331573 | -
rxn03601_c0: p-Methylbenzaldehyde:NADP+ oxidoreductase | H2O + NADP + p-Tolualdehyde <-> 2 H+ + NADPH + Toluate | cytosol | 1.2.1.7 | NODE_2_length_399085_cov_448.486211_332841_331573 | -
rxn12782_c0: Benzaldehyde dehydrogenase | H2O + NAD + p-Tolualdehyde <-> 2 H+ + NADH + Toluate | cytosol | 1.2.1.7 | NODE_2_length_399085_cov_448.486211_332841_331573 | -
rxn03934_c0: rxn03934 | H2O + NADP + o-Tolualdehyde <-> 2 H+ + NADPH + o-Toluate | cytosol | 1.2.1.7 | NODE_2_length_399085_cov_448.486211_332841_331573 | -
rxn03935_c0: rxn03935 | H2O + NADP + m-Tolualdehyde <-> 2 H+ + NADPH + m-toluate | cytosol | 1.2.1.7 | NODE_2_length_399085_cov_448.486211_332841_331573 | -
rxn12781_c0: Benzaldehyde dehydrogenase | H2O + NAD + m-Tolualdehyde <-> 2 H+ + NADH + m-toluate | cytosol | 1.2.1.7 | NODE_2_length_399085_cov_448.486211_332841_331573 | -
rxn07481_c0: 3-hydroxybenzaldehyde:NADP+ oxidoreductase | H2O + NADP + 3-Hydroxybenzaldehyde <-> 2 H+ + NADPH + 3-Hydroxybenzoate | cytosol | 1.2.1.7 | NODE_2_length_399085_cov_448.486211_332841_331573 | -